ModelinRefCondition_pre5 (SystemsBioinformatics/cbmpy): genome-scale metabolic model of an organism or community that the file does not name
File ModelinRefCondition_pre5.xml in the GitHub repository SystemsBioinformatics/cbmpy.
Model "FAMESynFBAModel_5a03c09ddb57799ed03435916b9114e0" (cbmpy_fbc_model) generated with CBMPy (0.7.3.346) on Sat, 13 Aug 2016 23:59:51.

The model has 905 reactions, 817 metabolites and 0 genes. Metabolites by compartment: cytosol 696, periplasm 59, extracellular space 52, thylakoid lumen 10.
The model file names no subsystems; reactions are grouped by the subsystem or pathway that their identifiers have in BiGG, VMH, KEGG or MetaCyc, so a group may be only a fragment of its pathway.

Subsystems (reactions, genes):
- Cell Envelope Biosynthesis: 70, 0
- Cofactor and Prosthetic Group Biosynthesis: 67, 0
- Exchange and demand reactions: 61, 0
- Reactions with no subsystem: 47, 0
- Transport, Outer Membrane Porin: 44, 0
- Nucleotide Salvage Pathway: 40, 0
- Transport: 35, 0
- Arginine and proline metabolism: 34, 0
- Fatty acid biosynthesis: 30, 0
- Glycerophospholipid metabolism: 24, 0
- Transport, Inner Membrane: 23, 0
- Galactolipids metabolism: 23, 0
- Glycolysis / Gluconeogenesis: 22, 0
- Alternate Carbon Metabolism: 19, 0
- Tyrosine, Tryptophan, and Phenylalanine Metabolism: 19, 0
- tRNA charging: 19, 0
- Porphyrin and chlorophyll metabolism: 19, 0
- Purine and Pyrimidine Biosynthesis: 17, 0
- Oxidative Phosphorylation: 16, 0
- Valine, leucine, and isoleucine metabolism: 14, 0
- Carotenoid biosynthesis: 13, 0
- Pentose phosphate pathway: 12, 0
- Folate Metabolism: 12, 0
- Photosynthesis: 11, 0
- Inorganic Ion Transport and Metabolism: 11, 0
- Sulfolipid Biosynthesis: 10, 0
- Histidine metabolism: 10, 0
- Threonine and Lysine Metabolism: 10, 0
- Citric Acid Cycle: 7, 0
- Ubiquinone and other pterpenoids biosynthesis: 7, 0
- Alanine and Aspartate Metabolism: 6, 0
- Cysteine Metabolism: 6, 0
- Glutamate metabolism: 6, 0
- Lipopolysaccharide Biosynthesis / Recycling: 5, 0
- Pyruvate metabolism: 5, 0
- Glyoxylate and dicarboxylate metabolism: 5, 0
- Nitrogen metabolism: 5, 0
- Methionine Metabolism: 5, 0
- Vitamins and Cofactor Biosynthesis: 4, 0
- Riboflavin metabolism: 3, 0
- Starch and sucrose metabolism: 3, 0
- Fructose and mannose metabolism: 3, 0
- Terpenoid backbone biosynthesis: 3, 0
- Methylglyoxal Metabolism: 3, 0
- Anaplerotic Reactions: 3, 0
- Membrane Lipid Metabolism: 3, 0
- Peptidoglycan biosynthesis: 2, 0
- Vitamin B6 metabolism: 2, 0
- Butanoate metabolism: 2, 0
- Glyoxylate Metabolism: 2, 0
- Cofactor biosynthesis: Vitamin B12: 2, 0
- Heme Degradation: 2, 0
- PHB byosynthesis: 2, 0
- Nucleotides: 2, 0
- cyanophycin metabolism: 2, 0
- Central Metabolism: 2, 0
- Steroid biosynthesis: 2, 0
- Purine metabolism: 2, 0
- NAD Metabolism: 2, 0
- Pyrimidine metabolism: 2, 0
- Gluconeogenesis: 2, 0
- Glycine, serine, alanine, and threonine metabolism: 2, 0
- Polyprenyl Metabolism: 2, 0
- Glycogen and sucrose metabolism: 2, 0
- Tyrosine metabolism: 2, 0
- Folate biosynthesis: 2, 0
- Galactose metabolism: 2, 0
- Glutathione metabolism: 2, 0
- Glycine and Serine Metabolism: 2, 0
- Purine synthesis: 2, 0
- Transport: Thylakoid Membrane: 2, 0
- Nucleotide Metabolism: 1, 0
- Tetrahydrobiopterin: 1, 0
- ROS Detoxification: 1, 0
- Respiration: 1, 0
- Carbon fixation: 1, 0
- TCA cycle: 1, 0
- Amino Acid Metabolism: 1, 0
- Sulfur Cysteine and methionine metabolism: 1, 0
- Sterol Metabolism: 1, 0
- beta-Alanine metabolism: 1, 0
- Pyridoxine Metabolism: 1, 0
- Hydrogen production: 1, 0
- Phenylalanine metabolism: 1, 0
- Transport, Outer Membrane: 1, 0
- Cholesterol metabolism: 1, 0
- Thiamin Biosynthesis: 1, 0
- Thiamine metabolism: 1, 0
- CoA Biosynthesis: 1, 0
- Transport, extracellular: 1, 0
- Urea cycle/amino group metabolism: 1, 0
- Calvin cycle/Pentose phosphate pathway: 1, 0
- Biomass and maintenance functions: 1, 0
- IMP Biosynthesis: 1, 0
- Transport, ABC system: 1, 0
- Vitamin B12 metabolism: 1, 0
- COA SYNTHESIS: 1, 0
- Tryptophan metabolism: 1, 0
- Peptidoglycan Metabolism: 1, 0
- Cofactor and Prosthetic Group Biosynthesis, Porphyrin and Chlorophyll Metabolism: 1, 0
- Heme synthesis: 1, 0
- Inositol phosphate metabolism: 1, 0
- Terpenoid Biosynthesis: 1, 0
- Phenylalanine, tyrosine and tryptophan biosynthesis: 1, 0
- Glycerolipid metabolism: 1, 0
- Phylloquinone biosynthesis: 1, 0
- Glycine, serine and threonine metabolism: 1, 0
- Methionine and cysteine metabolism: 1, 0
- UREA CYCLE: 1, 0
- Photorespiration/Glyoxylate Degredation: 1, 0
- Aminosugar metabolism: 1, 0
- Carbohydrate Metabolism: 1, 0

Biomass reaction BiomassLipid: 0.13211 Digalactosyl-diacylglycerol(n-C16) + 0.009757 Digalactosyl-diacylglycerol(n-C16_1) + 0.00226 Digalactosyl-diacylglycerol(n-C18_0) + 0.002953 Digalactosyl-diacylglycerol(n-C18_1) + 0.002953 Digalactosyl-diacylglycerol(n-C18_1) + 0.033727 Digalactosyl-diacylglycerol(n-C18_2) + 0.073361 Digalactosyl-diacylglycerol(n-C18_3) + 0.000963 Digalactosyl-diacylglycerol(n-C18_3) + 0.00398 Digalactosyl-diacylglycerol(n-C18_4) + 0.192938 1,2-Diacyl-3-beta-D-galactosyl-sn-glycerol (n-C16) + 0.01123 1,2-Diacyl-3-beta-D-galactosyl-sn-glycerol (n-C16_1) + 0.000497 1,2-Diacyl-3-beta-D-galactosyl-sn-glycerol (n-C18_0) + 0.004602 1,2-Diacyl-3-beta-D-galactosyl-sn-glycerol (n-C18_1) + 0.004602 1,2-Diacyl-3-beta-D-galactosyl-sn-glycerol (n-C18_1) + 0.061434 1,2-Diacyl-3-beta-D-galactosyl-sn-glycerol (n-C18_2) + 0.091587 1,2-Diacyl-3-beta-D-galactosyl-sn-glycerol (n-C18_3) + 0.00046 1,2-Diacyl-3-beta-D-galactosyl-sn-glycerol (n-C18_3) + 0.002761 1,2-Diacyl-3-beta-D-galactosyl-sn-glycerol (n-C18_4) + 0.05087 Phosphatidylglycerol (dihexadecanoyl, n-C16_0) + 0.000867 Phosphatidylglycerol (dihexadec-9-enoyl, n-C16_1) + 0.001744 Phosphatidylglycerol (dioctadecanoyl, n-C18_0) + 0.003246 Phosphatidylglycerol (dioctadec-9-enoyl, n-C18_1) + 0.003246 Phosphatidylglycerol (dioctadec-enoyl, n-C18_1) + 0.032967 Phosphatidylglycerol (dioctadec-9-12-dienoyl, n-C18_2) + 6e-06 Phosphatidylglycerol (dioctadec-6-9-12-trienoyl, n-C18_3) + 0.008236 Phosphatidylglycerol (dioctadec-9-12-15-trienoyl, n-C18_3) + 6e-06 Phosphatidylglycerol (dioctadec-6-9-12-15-tetraenoyl, n-C18_4) + 0.151958 Sulfoquinovosyldiacylglycerol (n-C16_0) + 0.017555 Sulfoquinovosyldiacylglycerol (n-C16_1) + 0.003336 Sulfoquinovosyldiacylglycerol (n-C18_0) + 0.01952 Sulfoquinovosyldiacylglycerol (n-C18_1) + 0.01952 Sulfoquinovosyldiacylglycerol (n-C18_1) + 0.051887 Sulfoquinovosyldiacylglycerol (n-C18_2) + 0.001606 Sulfoquinovosyldiacylglycerol (n-C18_3) + 0.002224 Sulfoquinovosyldiacylglycerol (n-C18_3) + 6e-06 Sulfoquinovosyldiacylglycerol (n-C18_4) => Biomass Lipid

Biomass reaction BiomassProtein: 0.0849442 L-Alanine + 0.050423 L-Arginine + 0.0405602 L-Asparagine + 0.050323 L-Aspartate + 0.00996374 L-Cysteine + 0.0556556 L-Glutamine + 0.0605881 L-Glutamate + 0.0738726 Glycine + 0.018619 L-Histidine + 0.0628011 L-Isoleucine + 0.114131 L-Leucine + 0.0418688 L-Lysine + 0.0196255 L-Methionine + 0.040158 L-Phenylalanine + 0.0513274 L-Proline + 0.0580707 L-Serine + 0.0549512 L-Threonine + 0.0154991 L-Tryptophan + 0.0291865 L-Tyrosine + 0.0674315 L-Valine + 4.32 ATP + 4.32 H2O => 4.32 ADP + 4.32 Phosphate + 4.32 H+ + Biomass Protein